Pathway: Biosynthesis of secondary metabolites - Panicum hallii (Hall's panicgrass) (part 4 of 5)
KEGG pathway phai01110
Organism: Panicum hallii (Hall's panicgrass) (Eukaryotes > Plants > Monocots > Grass family)
Genes are placed on KEGG's reference pathway by orthology. The organism may not use every step.

[Further reactions]
(E,E)-Geranyllinalool <=> (E,E)-4,8,12-Trimethyltrideca-1,3,7,11-tetraene. (E,E)-Geranyllinalool + [Reduced NADPH---hemoprotein reductase] + Oxygen <=> (E,E)-4,8,12-Trimethyltrideca-1,3,7,11-tetraene + But-3-en-2-one + [Oxidized NADPH---hemoprotein reductase] + 2 H2O (R10562, EC 1.14.14.58). Catalysed by trimethyltridecatetraene/dimethylnonatriene synthase: 112879393.
ent-7alpha-Hydroxykaur-16-en-19-oic acid <=> 6beta,7beta-Dihydroxykaurenoic acid. ent-7alpha-Hydroxykaur-16-en-19-oic acid + [Reduced NADPH---hemoprotein reductase] + Oxygen <=> 6beta,7beta-Dihydroxykaurenoic acid + [Oxidized NADPH---hemoprotein reductase] + H2O (R06296, EC 1.14.14.107). Catalysed by ent-kaurenoic acid monooxygenase: 112876728, 112896230.
all-trans-Neurosporene <=> beta-Zeacarotene (R04801, EC 5.5.1.19). Catalysed by lycopene beta-cyclase: 112891363.
Dimethylallyl diphosphate <=> tRNA containing 6-isopentenyladenosine. Dimethylallyl diphosphate + tRNA adenine <=> Diphosphate + tRNA containing 6-isopentenyladenosine (R01122, EC 2.5.1.75). Catalysed by tRNA dimethylallyltransferase: 112885918.
cis-Zeatin <=> O-beta-D-Glucopyranosyl-cis-zeatin. UDP-glucose + cis-Zeatin <=> UDP + O-beta-D-Glucopyranosyl-cis-zeatin (R07260, EC 2.4.1.215). Catalysed by cis-zeatin O-glucosyltransferase: 112879650, 112899638, 112899818.
Dimethylallyl diphosphate <=> N6-(delta2-Isopentenyl)-adenosine 5'-monophosphate. Dimethylallyl diphosphate + AMP <=> Diphosphate + N6-(delta2-Isopentenyl)-adenosine 5'-monophosphate (R04038, EC 2.5.1.27). Catalysed by adenylate dimethylallyltransferase (cytokinin synthase): 112876741, 112882997, 112887399, 112892661, 112894267, 112900674.
N6-(delta2-Isopentenyl)-adenosine 5'-monophosphate <=> trans-Zeatin riboside monophosphate. N6-(delta2-Isopentenyl)-adenosine 5'-monophosphate + [Reduced NADPH---hemoprotein reductase] + Oxygen <=> trans-Zeatin riboside monophosphate + [Oxidized NADPH---hemoprotein reductase] + H2O (R08055). Catalysed by cytokinin trans-hydroxylase: 112882791, 112897383.
Dihydrozeatin <=> Dihydrozeatin-O-glucoside. Dihydrozeatin + UDP-glucose <=> Dihydrozeatin-O-glucoside + UDP (R08076, EC 2.4.1.-). Catalysed by UDP-glucosyltransferase 73C: 112873408, 112873720, 112876070, 112876366, 112878168, 112885836, 112887751, 112888475, 112890574, 112890575, 112894536, 112899819.
N6-(Delta2-Isopentenyl)-adenine <=> Adenine. N6-(Delta2-Isopentenyl)-adenine + H2O + Acceptor <=> Adenine + 3-Methyl-2-butenal + Reduced acceptor (R05708, EC 1.5.99.12). Catalysed by cytokinin dehydrogenase: 112874998, 112877933, 112886763, 112889908, 112891447, 112894352, 112894412, 112895611, 112897803, 112899822.
Dimethylallyl diphosphate <=> Isopentenyladenosine-5'-triphosphate. Dimethylallyl diphosphate + ATP <=> Isopentenyladenosine-5'-triphosphate + Diphosphate (R08051, EC 2.5.1.112). Catalysed by adenylate dimethylallyltransferase (cytokinin synthase): 112876741, 112882997, 112887399, 112892661, 112894267, 112900674.
Isopentenyladenosine-5'-triphosphate <=> trans-Zeatin riboside triphosphate. Isopentenyladenosine-5'-triphosphate + [Reduced NADPH---hemoprotein reductase] + Oxygen <=> trans-Zeatin riboside triphosphate + [Oxidized NADPH---hemoprotein reductase] + H2O (R08053). Catalysed by cytokinin trans-hydroxylase: 112882791, 112897383.
Dimethylallyl diphosphate <=> 1-Hydroxy-2-methyl-2-butenyl 4-diphosphate. Dimethylallyl diphosphate + 2 Oxidized ferredoxin + H2O <=> 1-Hydroxy-2-methyl-2-butenyl 4-diphosphate + 2 Reduced ferredoxin + 2 H+ (R08210, EC 1.17.7.4). Catalysed by 4-hydroxy-3-methylbut-2-en-1-yl diphosphate reductase: 112876297.
Menaquinone <=> Menaquinol. Menaquinone + H+ + NADH <=> Menaquinol + NAD+ (R02964, EC 1.6.5.2). Catalysed by NAD(P)H dehydrogenase (quinone): 112875614, 112880703, 112885034, 112885066, 112894475, 112896699, 112902263.
Phylloquinol <=> Phylloquinone. Phylloquinone + NADH + H+ <=> Phylloquinol + NAD+ (R03816, EC 1.6.5.2). Catalysed by NAD(P)H dehydrogenase (quinone): 112875614, 112880703, 112885034, 112885066, 112894475, 112896699, 112902263.
L-Glutamate <=> 2-Oxoglutarate. 2 L-Glutamate + NAD+ <=> L-Glutamine + 2-Oxoglutarate + NADH + H+ (R00093, EC 1.4.1.14). Catalysed by glutamate synthase (NADH): 112894413.
2-Oxoglutarate <=> Succinyl-CoA. 2-Oxoglutarate + CoA + NAD+ <=> Succinyl-CoA + CO2 + NADH + H+ (R08549, EC 1.2.1.105). Catalysed by 2-oxoglutarate dehydrogenase E1 component: 112881663, 112892451, 112899168, 112899650; dihydrolipoyl dehydrogenase: 112885869, 112886312, 112894117, 112895328; 2-oxoglutarate dehydrogenase E2 component (dihydrolipoamide succinyltransferase): 112878932, 112899756.
L-Glutamate <=> L-Glutamyl 5-phosphate. ATP + L-Glutamate <=> ADP + L-Glutamyl 5-phosphate (R00239, EC 2.7.2.11). Catalysed by delta-1-pyrroline-5-carboxylate synthetase: 112884356, 112892130.
L-Glutamate <=> N-Acetyl-L-glutamate. Acetyl-CoA + L-Glutamate <=> CoA + N-Acetyl-L-glutamate (R00259, EC 2.3.1.1). Catalysed by glutamate N-acetyltransferase / amino-acid N-acetyltransferase: 112875262; amino-acid N-acetyltransferase: 112874508, 112880370.
N-Acetyl-L-glutamate <=> N-Acetyl-L-glutamate 5-phosphate. ATP + N-Acetyl-L-glutamate <=> ADP + N-Acetyl-L-glutamate 5-phosphate (R02649, EC 2.7.2.8). Catalysed by acetylglutamate kinase: 112898989, 112901752.
Uroporphyrinogen I <=> Coproporphyrinogen I. Uroporphyrinogen I <=> Coproporphyrinogen I + 4 CO2 (R04972, EC 4.1.1.37). Catalysed by uroporphyrinogen decarboxylase: 112874565, 112893638.
Coproporphyrinogen III <=> Coproporphyrin III. Coproporphyrinogen III + 3 Oxygen <=> Coproporphyrin III + 3 Hydrogen peroxide (R04178, EC 1.3.3.15). Catalysed by protoporphyrinogen/coproporphyrinogen III oxidase: 112894751, 112901303.
Protoporphyrin <=> Magnesium protoporphyrin. ATP + Protoporphyrin + Magnesium cation + H2O <=> ADP + Orthophosphate + Magnesium protoporphyrin + 2 H+ (R03877, EC 6.6.1.1). Catalysed by magnesium chelatase subunit H: 112901087; magnesium chelatase subunit D: 112876481; magnesium chelatase subunit I: 112885986.
Magnesium protoporphyrin <=> Magnesium protoporphyrin monomethyl ester. S-Adenosyl-L-methionine + Magnesium protoporphyrin <=> S-Adenosyl-L-homocysteine + Magnesium protoporphyrin monomethyl ester (R04237, EC 2.1.1.11). Catalysed by magnesium-protoporphyrin O-methyltransferase: 112888741.
Magnesium protoporphyrin monomethyl ester <=> 13(1)-Hydroxy-magnesium-protoporphyrin IX 13-monomethyl ester. Magnesium protoporphyrin monomethyl ester + NADPH + H+ + Oxygen <=> 13(1)-Hydroxy-magnesium-protoporphyrin IX 13-monomethyl ester + NADP+ + H2O (R06265, EC 1.14.13.81). Catalysed by magnesium-protoporphyrin IX monomethyl ester (oxidative) cyclase: 112894302.
13(1)-Hydroxy-magnesium-protoporphyrin IX 13-monomethyl ester <=> 13(1)-Oxo-magnesium-protoporphyrin IX 13-monomethyl ester. 13(1)-Hydroxy-magnesium-protoporphyrin IX 13-monomethyl ester + NADPH + H+ + Oxygen <=> 13(1)-Oxo-magnesium-protoporphyrin IX 13-monomethyl ester + NADP+ + 2 H2O (R06266, EC 1.14.13.81). Catalysed by magnesium-protoporphyrin IX monomethyl ester (oxidative) cyclase: 112894302.
13(1)-Oxo-magnesium-protoporphyrin IX 13-monomethyl ester <=> Divinylprotochlorophyllide. 13(1)-Oxo-magnesium-protoporphyrin IX 13-monomethyl ester + NADPH + H+ + Oxygen <=> Divinylprotochlorophyllide + NADP+ + 2 H2O (R06267, EC 1.14.13.81). Catalysed by magnesium-protoporphyrin IX monomethyl ester (oxidative) cyclase: 112894302.
Heme <=> Heme O. Heme + H2O + trans,trans-Farnesyl diphosphate <=> Heme O + Diphosphate (R07411, EC 2.5.1.141). Catalysed by heme o synthase: 112894651.
Heme O <=> Heme A. Heme O + H2O + 2 Acceptor <=> Heme A + 2 Reduced acceptor (R07412, EC 1.17.99.9). Catalysed by heme a synthase: 112898502.
Heme <=> Biliverdin. Heme + 6 Reduced ferredoxin + 3 Oxygen + 6 H+ <=> Biliverdin + Fe2+ + CO + 6 Oxidized ferredoxin + 3 H2O (R11579, EC 1.14.15.20). Catalysed by heme oxygenase (biliverdin-producing, ferredoxin): 112888922, 112889740, 112889936.
3-Phospho-D-glycerate <=> 3-Phospho-D-glyceroyl phosphate. ATP + 3-Phospho-D-glycerate <=> ADP + 3-Phospho-D-glyceroyl phosphate (R01512, EC 2.7.2.3). Catalysed by phosphoglycerate kinase: 112875205, 112878750, 112884972, 112890173.
3-Phospho-D-glycerate <=> 3-Phosphonooxypyruvate. 3-Phospho-D-glycerate + NAD+ <=> 3-Phosphonooxypyruvate + NADH + H+ (R01513, EC 1.1.1.95). Catalysed by D-3-phosphoglycerate dehydrogenase / 2-oxoglutarate reductase: 112890779, 112897262, 112899407.
L-Serine <=> Pyruvate. L-Serine <=> Pyruvate + Ammonia (R00220, EC 4.3.1.19). Catalysed by threonine dehydratase: 112876520.
L-Serine <=> O-Phospho-L-serine. O-Phospho-L-serine + H2O <=> L-Serine + Orthophosphate (R00582, EC 3.1.3.3). Catalysed by phosphoserine phosphatase: 112885533, 112887104, 112902176.
O-Phospho-L-serine <=> 3-Phosphonooxypyruvate. O-Phospho-L-serine + 2-Oxoglutarate <=> 3-Phosphonooxypyruvate + L-Glutamate (R04173, EC 2.6.1.52). Catalysed by phosphoserine aminotransferase: 112877325.
L-Cystathionine <=> L-Homocysteine. L-Cystathionine + H2O <=> L-Homocysteine + Ammonia + Pyruvate (R01286, EC 4.4.1.13). Catalysed by cysteine-S-conjugate beta-lyase: 112890933.
2-(2'-Methylthio)ethylmalic acid <=> 3-(2'-Methylthio)ethylmalic acid (R08620, EC 4.2.1.170). Catalysed by 3-isopropylmalate/(R)-2-methylmalate dehydratase large subunit: 112879517.
2-Oxo-5-methylthiopentanoic acid <=> Homomethionine. 2-Oxo-5-methylthiopentanoic acid + L-Amino acid <=> Homomethionine + 2-Oxo acid (R08622, EC 2.6.1.-). Catalysed by branched-chain amino acid aminotransferase: 112872594, 112874239, 112878162, 112901472.
L-Homocysteine <=> L-Methionine. 5-Methyltetrahydropteroyltri-L-glutamate + L-Homocysteine <=> Tetrahydropteroyltri-L-glutamate + L-Methionine (R04405, EC 2.1.1.14). Catalysed by 5-methyltetrahydropteroyltriglutamate--homocysteine methyltransferase: 112875369, 112884405.
L-Homocysteine <=> L-Methionine. S-Methyl-L-methionine + L-Homocysteine <=> 2 L-Methionine (R11063, EC 2.1.1.10). Catalysed by homocysteine S-methyltransferase: 112875927, 112884429.
2-Phospho-D-glycerate <=> Phosphoenolpyruvate. 2-Phospho-D-glycerate <=> Phosphoenolpyruvate + H2O (R00658, EC 4.2.1.11). Catalysed by enolase 1/2/3: 112874256, 112879603, 112884969, 112888421, 112888422.
2-Phospho-D-glycerate <=> 3-Phospho-D-glycerate (R01518, EC 5.4.2.11, 5.4.2.12). Catalysed by 2,3-bisphosphoglycerate-dependent phosphoglycerate mutase: 112889636, 112897130; 2,3-bisphosphoglycerate-independent phosphoglycerate mutase: 112874328, 112892205, 112900490; 2,3-bisphosphoglycerate-dependent phosphoglycerate mutase: 112897327.
Ammonia <=> L-Glutamine. L-Glutamine + H2O <=> L-Glutamate + Ammonia (R00256, EC 6.3.5.5). Catalysed by carbamoyl-phosphate synthase large subunit: 112892050; carbamoyl-phosphate synthase small subunit: 112872502.
L-Proline <=> (S)-1-Pyrroline-5-carboxylate. L-Proline + NAD+ <=> (S)-1-Pyrroline-5-carboxylate + NADH + H+ (R01248, EC 1.5.1.2). Catalysed by pyrroline-5-carboxylate reductase: 112892163.
L-Proline <=> (S)-1-Pyrroline-5-carboxylate. L-Proline + NADP+ <=> (S)-1-Pyrroline-5-carboxylate + NADPH + H+ (R01251, EC 1.5.1.2). Catalysed by pyrroline-5-carboxylate reductase: 112892163.
L-Proline <=> (S)-1-Pyrroline-5-carboxylate. L-Proline + Quinone <=> (S)-1-Pyrroline-5-carboxylate + Hydroquinone (R01253, EC 1.5.5.2). Catalysed by proline dehydrogenase: 112876860.
ATP + Glycerol <=> ADP + sn-Glycerol 3-phosphate (R00847, EC 2.7.1.30). Catalysed by glycerol kinase: 112899591.
Links sn-Glycerol 3-phosphate and Glycerol. sn-Glycerol 3-phosphate + H2O <=> Glycerol + Orthophosphate (R00841, EC 3.1.3.21). Catalysed by (DL)-glycerol-3-phosphatase: 112896194, 112896756.
ADP <=> ATP. ATP + H2O <=> ADP + Orthophosphate (R00086, EC 3.6.1.15, 3.6.1.5). Catalysed by apyrase: 112873171, 112897031; nucleoside-triphosphatase: 112872668; apyrase: 112874135, 112880023, 112902787, 112902788.
Links 1-Acylglycerol and Glycerol. 1-Acylglycerol + H2O <=> Glycerol + Fatty acid (R01351, EC 3.1.1.23). Catalysed by acylglycerol lipase: 112877094, 112880563, 112882279, 112891729, 112895038.
Links D-Glyceraldehyde and D-Glycerate. D-Glyceraldehyde + NAD+ + H2O <=> D-Glycerate + NADH + H+ (R01752, EC 1.2.1.3). Catalysed by aldehyde dehydrogenase (NAD+): 112886472, 112888498, 112888778, 112889437, 112898710, 112902359; aldehyde dehydrogenase family 7 member A1: 112879547.
Links Triacylglycerol and 1,2-Diacyl-sn-glycerol. Triacylglycerol + H2O <=> 1,2-Diacyl-sn-glycerol + Fatty acid (R02250, EC 3.1.1.3). Catalysed by TAG lipase / steryl ester hydrolase / phospholipase A2 / LPA acyltransferase: 112874731, 112891899.
1,2-Diacyl-sn-glycerol <=> Phosphatidate. Phosphatidate + H2O <=> 1,2-Diacyl-sn-glycerol + Orthophosphate (R02239, EC 3.1.3.4). Catalysed by phosphatidate phosphatase LPIN: 112884414, 112901916; diacylglycerol diphosphate phosphatase / phosphatidate phosphatase: 112880424, 112886528, 112887567, 112888949, 112890733, 112891869, 112893877, 112894070, 112896736.
Phosphatidylserine <=> Phosphatidylethanolamine. Phosphatidylserine <=> Phosphatidylethanolamine + CO2 (R02055, EC 4.1.1.65). Catalysed by phosphatidylserine decarboxylase: 112874926, 112894809.
Phosphatidylethanolamine <=> Phosphatidate. Phosphatidylethanolamine + H2O <=> Ethanolamine + Phosphatidate (R02051, EC 3.1.4.4). Catalysed by phospholipase D1/2: 112874880, 112876013, 112876368, 112879573, 112880635, 112882026, 112883791, 112884618, 112884782, 112889581, 112892106, 112892117, 112893326, 112903138; phospholipase D3/4: 112890199.
Phosphatidate <=> CDP-diacylglycerol. CTP + Phosphatidate <=> Diphosphate + CDP-diacylglycerol (R01799, EC 2.7.7.41). Catalysed by phosphatidate cytidylyltransferase: 112881690, 112893462, 112901141.
Phosphatidylcholine <=> Phosphatidate. Phosphatidylcholine + H2O <=> Phosphatidate + Choline (R01310, EC 3.1.4.4). Catalysed by phospholipase D1/2: 112874880, 112876013, 112876368, 112879573, 112880635, 112882026, 112883791, 112884618, 112884782, 112889581, 112892106, 112892117, 112893326, 112903138; phospholipase D3/4: 112890199.
Phosphatidate <=> 1-Acyl-sn-glycerol 3-phosphate. Phosphatidate + CoA <=> 1-Acyl-sn-glycerol 3-phosphate + Acyl-CoA (R02241, EC 2.3.1.51). Catalysed by 1-acyl-sn-glycerol-3-phosphate acyltransferase: 112877847; lysocardiolipin and lysophospholipid acyltransferase: 112886546, 112894201; lysophospholipid acyltransferase: 112886924; lysophosphatidic acid acyltransferase / lysophosphatidylinositol acyltransferase: 112902727; TAG lipase / steryl ester hydrolase / phospholipase A2 / LPA acyltransferase: 112874731, 112891899.
Phosphatidylcholine <=> 1,2-Diacyl-sn-glycerol. Phosphatidylcholine + H2O <=> 1,2-Diacyl-sn-glycerol + Choline phosphate (R01312, EC 3.1.4.3). Catalysed by phospholipase C: 112874704, 112895662, 112895908, 112903250.
1,2-Diacyl-sn-glycerol <=> Phosphatidate. ATP + 1,2-Diacyl-sn-glycerol <=> ADP + Phosphatidate (R02240, EC 2.7.1.107). Catalysed by diacylglycerol kinase (ATP): 112874883, 112884616, 112886169, 112894484, 112896520, 112897937, 112899660, 112903339.
Links 1,2-Diacyl-sn-glycerol and Triacylglycerol. Phospholipid + 1,2-Diacyl-sn-glycerol <=> Lysophospholipid + Triacylglycerol (R05333, EC 2.3.1.158). Catalysed by phospholipid:diacylglycerol acyltransferase: 112880526.
Links Triacylglycerol and 1,2-Diacyl-sn-glycerol. Triacylglycerol + CoA <=> 1,2-Diacyl-sn-glycerol + Acyl-CoA (R02251, EC 2.3.1.20). Catalysed by diacylglycerol O-acyltransferase 1: 112886216, 112890486; diacylglycerol O-acyltransferase 2, plant: 112880945, 112889354, 112898190; diacylglycerol O-acyltransferase 3, plant: 112886405; diacylglycerol/phytol O-acyltransferase: 112881477, 112893635.
Links 1,2-Diacyl-sn-glycerol and Sulfoquinovosyldiacylglycerol. UDP-6-sulfoquinovose + 1,2-Diacyl-sn-glycerol <=> Sulfoquinovosyldiacylglycerol + UDP (R06867). Catalysed by sulfoquinovosyltransferase: 112875067, 112881666, 112893536.
Phosphatidylcholine <=> (9Z,12Z,15Z)-Octadecatrienoic acid. Phosphatidylcholine + H2O <=> 1-Acyl-sn-glycero-3-phosphocholine + (9Z,12Z,15Z)-Octadecatrienoic acid (R07859, EC 3.1.1.4). Catalysed by secretory phospholipase A2: 112877272; TAG lipase / steryl ester hydrolase / phospholipase A2 / LPA acyltransferase: 112874731, 112891899.
Phosphatidylcholine <=> (9Z,12Z,15Z)-Octadecatrienoic acid. Phosphatidylcholine + H2O <=> 2-Acyl-sn-glycero-3-phosphocholine + (9Z,12Z,15Z)-Octadecatrienoic acid (R07860, EC 3.1.1.32). Catalysed by phospholipase A1: 112880443, 112899688.
Phosphatidylethanolamine <=> 1,2-Diacyl-sn-glycerol. Phosphatidylethanolamine + H2O <=> 1,2-Diacyl-sn-glycerol + Ethanolamine phosphate (R02052, EC 3.1.4.3). Catalysed by phospholipase C: 112874704, 112895662, 112895908, 112903250.
Phosphatidyl-N-methylethanolamine <=> Phosphatidyl-N-dimethylethanolamine. S-Adenosyl-L-methionine + Phosphatidyl-N-methylethanolamine <=> S-Adenosyl-L-homocysteine + Phosphatidyl-N-dimethylethanolamine (R03424, EC 2.1.1.71). Catalysed by phosphatidyl-N-methylethanolamine N-methyltransferase: 112893425.
Phosphatidyl-N-dimethylethanolamine <=> Phosphatidylcholine. S-Adenosyl-L-methionine + Phosphatidyl-N-dimethylethanolamine <=> S-Adenosyl-L-homocysteine + Phosphatidylcholine (R01320, EC 2.1.1.71). Catalysed by phosphatidyl-N-methylethanolamine N-methyltransferase: 112893425.
Phosphatidylethanolamine <=> 1,2-Diacyl-sn-glycerol. CDP-ethanolamine + 1,2-Diacyl-sn-glycerol <=> CMP + Phosphatidylethanolamine (R02057, EC 2.7.8.1). Catalysed by ethanolaminephosphotransferase: 112882481, 112889578.
Phosphatidylserine <=> Phosphatidylethanolamine. Phosphatidylethanolamine + L-Serine <=> Phosphatidylserine + Ethanolamine (R07376, EC 2.7.8.29). Catalysed by phosphatidylserine synthase 2: 112885694, 112891526.
ADP <=> ATP. ATP + NDP <=> ADP + Nucleoside triphosphate (R00331, EC 2.7.4.6). Catalysed by nucleoside-diphosphate kinase: 112873962, 112878890, 112882077, 112887995, 112888061.
L-Ornithine <=> L-Glutamate 5-semialdehyde. L-Ornithine + 2-Oxoglutarate <=> L-Glutamate 5-semialdehyde + L-Glutamate (R00667, EC 2.6.1.13). Catalysed by ornithine--oxo-acid transaminase: 112876265.
L-Glutamate 5-semialdehyde <=> L-Glutamyl 5-phosphate. L-Glutamate 5-semialdehyde + Orthophosphate + NADP+ <=> L-Glutamyl 5-phosphate + NADPH + H+ (R03313, EC 1.2.1.41). Catalysed by delta-1-pyrroline-5-carboxylate synthetase: 112884356, 112892130.
N-Acetyl-L-glutamate 5-semialdehyde <=> N-Acetyl-L-glutamate 5-phosphate. N-Acetyl-L-glutamate 5-semialdehyde + Orthophosphate + NADP+ <=> N-Acetyl-L-glutamate 5-phosphate + NADPH + H+ (R03443, EC 1.2.1.38). Catalysed by N-acetyl-gamma-glutamyl-phosphate reductase: 112878103.
L-Ornithine <=> Putrescine. L-Ornithine <=> Putrescine + CO2 (R00670, EC 4.1.1.17). Catalysed by ornithine decarboxylase: 112882111, 112882782.
N-Methylputrescine <=> 1-Methylpyrrolinium. N-Methylputrescine + Oxygen + H+ <=> 1-Methylpyrrolinium + Hydrogen peroxide + Ammonia (R04027, EC 1.4.3.21). Catalysed by primary-amine oxidase: 112880789, 112882601, 112894036, 112899482, 112899852.
S-Adenosylmethioninamine + Putrescine <=> Spermidine. S-Adenosylmethioninamine + Putrescine <=> 5'-Methylthioadenosine + Spermidine (R01920, EC 2.5.1.16). Catalysed by spermidine synthase: 112883037, 112889392, 112892329.
sn-Glycerol 3-phosphate <=> Glycerone phosphate. sn-Glycerol 3-phosphate + NAD+ <=> Glycerone phosphate + NADH + H+ (R00842, EC 1.1.1.8). Catalysed by glycerol-3-phosphate dehydrogenase (NAD+): 112880403, 112880404, 112887515, 112892068, 112894101, 112895979.
sn-Glycerol 3-phosphate <=> Glycerone phosphate. sn-Glycerol 3-phosphate + FAD <=> Glycerone phosphate + FADH2 (R00848, EC 1.1.5.3). Catalysed by glycerol-3-phosphate dehydrogenase: 112899606.
sn-Glycerol 3-phosphate <=> 1-Acyl-sn-glycerol 3-phosphate. sn-Glycerol 3-phosphate + Acyl-CoA <=> 1-Acyl-sn-glycerol 3-phosphate + CoA (R00851, EC 2.3.1.15). Catalysed by glycerol-3-phosphate O-acyltransferase 3/4: 112882544; glycerol-3-phosphate acyltransferase: 112874046, 112885575, 112887001, 112887228, 112887380, 112891378, 112891795, 112893182, 112895058, 112896830, 112899564, 112901967.
sn-Glycerol 3-phosphate <=> 2-Acyl-sn-glycerol 3-phosphate. sn-Glycerol 3-phosphate + Acyl-CoA <=> 2-Acyl-sn-glycerol 3-phosphate + CoA (R06872, EC 2.3.1.198). Catalysed by glycerol-3-phosphate acyltransferase: 112874046, 112885575, 112887001, 112887228, 112887380, 112891378, 112891795, 112893182, 112895058, 112896830, 112899564, 112901967.
D-Ribulose 5-phosphate <=> D-Xylulose 5-phosphate (R01529, EC 5.1.3.1). Catalysed by ribulose-phosphate 3-epimerase: 112874341, 112879825.
4-Hydroxy-3-polyprenylbenzoate <=> 3,4-Dihydroxy-5-polyprenylbenzoate. 4-Hydroxy-3-polyprenylbenzoate + 2 Reduced [2Fe-2S] ferredoxin + Oxygen + 2 H+ <=> 3,4-Dihydroxy-5-polyprenylbenzoate + 2 Oxidized [2Fe-2S] ferredoxin + H2O (R08770, EC 1.14.15.45). Catalysed by 4-hydroxy-3-polyprenylbenzoate 5-hydroxylase / 2-methoxy-6-polyprenylphenol 4-hydroxylase: 112875176.
3,4-Dihydroxy-5-polyprenylbenzoate <=> 3-Methoxy-4-hydroxy-5-polyprenylbenzoate. 3,4-Dihydroxy-5-polyprenylbenzoate + S-Adenosyl-L-methionine <=> 3-Methoxy-4-hydroxy-5-polyprenylbenzoate + S-Adenosyl-L-homocysteine (R08771, EC 2.1.1.114). Catalysed by polyprenyldihydroxybenzoate methyltransferase / 3-demethylubiquinol 3-O-methyltransferase: 112873851, 112891203.
3-Methoxy-4-hydroxy-5-polyprenylbenzoate <=> 2-Polyprenyl-6-methoxyphenol. 3-Methoxy-4-hydroxy-5-polyprenylbenzoate <=> 2-Polyprenyl-6-methoxyphenol + CO2 (R08772, EC 4.1.1.130). Catalysed by 4-hydroxy-3-methoxy-5-polyprenylbenzoate decarboxylase: 112899269.
2-Polyprenyl-6-methoxyphenol <=> 2-Polyprenyl-6-methoxy-1,4-benzoquinone. 2-Polyprenyl-6-methoxyphenol + Oxygen <=> 2-Polyprenyl-6-methoxy-1,4-benzoquinone + H2O (R08773, EC 1.14.13.-). Catalysed by 4-hydroxy-3-polyprenylbenzoate 5-hydroxylase / 2-methoxy-6-polyprenylphenol 4-hydroxylase: 112875176.
2-Polyprenyl-6-methoxy-1,4-benzoquinone <=> 2-Polyprenyl-3-methyl-6-methoxy-1,4-benzoquinone. 2-Polyprenyl-6-methoxy-1,4-benzoquinone + S-Adenosyl-L-methionine <=> 2-Polyprenyl-3-methyl-6-methoxy-1,4-benzoquinone + S-Adenosyl-L-homocysteine (R08774). Catalysed by 2-methoxy-6-polyprenyl-1,4-benzoquinol methylase: 112902237.
2-Polyprenyl-3-methyl-5-hydroxy-6-methoxy-1,4-benzoquinone <=> Ubiquinone. 2-Polyprenyl-3-methyl-5-hydroxy-6-methoxy-1,4-benzoquinone + S-Adenosyl-L-methionine <=> Ubiquinone + S-Adenosyl-L-homocysteine (R08781, EC 2.1.1.64). Catalysed by polyprenyldihydroxybenzoate methyltransferase / 3-demethylubiquinol 3-O-methyltransferase: 112873851, 112891203.
D-Fructose 6-phosphate <=> D-Fructose 1,6-bisphosphate. ATP + D-Fructose 6-phosphate <=> ADP + D-Fructose 1,6-bisphosphate (R00756, EC 2.7.1.11). Catalysed by 6-phosphofructokinase 1: 112875464, 112883359, 112886841, 112887867, 112889000, 112891690, 112893212, 112896320, 112901556.
D-Fructose 1,6-bisphosphate <=> Glycerone phosphate + D-Glyceraldehyde 3-phosphate (R01068, EC 4.1.2.13). Catalysed by fructose-bisphosphate aldolase, class I: 112884678, 112889976, 112891947, 112892934, 112895089, 112902406.
D-Glyceraldehyde 3-phosphate <=> Glycerone phosphate (R01015, EC 5.3.1.1). Catalysed by triosephosphate isomerase (TIM): 112881702, 112891697, 112895729.
D-Glyceraldehyde 3-phosphate <=> 3-Phospho-D-glyceroyl phosphate. D-Glyceraldehyde 3-phosphate + Orthophosphate + NAD+ <=> 3-Phospho-D-glyceroyl phosphate + NADH + H+ (R01061, EC 1.2.1.12). Catalysed by glyceraldehyde 3-phosphate dehydrogenase (phosphorylating): 112889037, 112892185, 112894496, 112894521, 112896606, 112896623, 112901018, 112902454.
D-Glyceraldehyde 3-phosphate + D-Fructose 6-phosphate <=> D-Erythrose 4-phosphate + D-Xylulose 5-phosphate. D-Fructose 6-phosphate + D-Glyceraldehyde 3-phosphate <=> D-Erythrose 4-phosphate + D-Xylulose 5-phosphate (R01067, EC 2.2.1.1). Catalysed by transketolase: 112888851, 112888853, 112901413.
D-Glyceraldehyde 3-phosphate + Sedoheptulose 7-phosphate <=> D-Xylulose 5-phosphate + D-Ribose 5-phosphate. Sedoheptulose 7-phosphate + D-Glyceraldehyde 3-phosphate <=> D-Ribose 5-phosphate + D-Xylulose 5-phosphate (R01641, EC 2.2.1.1). Catalysed by transketolase: 112888851, 112888853, 112901413.
D-Ribose 5-phosphate <=> 5-Phospho-alpha-D-ribose 1-diphosphate. ATP + D-Ribose 5-phosphate <=> AMP + 5-Phospho-alpha-D-ribose 1-diphosphate (R01049, EC 2.7.6.1). Catalysed by ribose-phosphate pyrophosphokinase: 112874725, 112890856, 112891774.
D-Ribose 5-phosphate <=> D-Ribulose 5-phosphate (R01056, EC 5.3.1.6). Catalysed by ribose 5-phosphate isomerase A: 112874590, 112880438, 112884124, 112898937.
D-Glyceraldehyde 3-phosphate + Sedoheptulose 7-phosphate <=> D-Erythrose 4-phosphate + D-Fructose 6-phosphate. Sedoheptulose 7-phosphate + D-Glyceraldehyde 3-phosphate <=> D-Erythrose 4-phosphate + D-Fructose 6-phosphate (R08575, EC 2.2.1.2). Catalysed by transaldolase: 112894898, 112898468.
D-Fructose 6-phosphate <=> D-Fructose 1,6-bisphosphate. D-Fructose 1,6-bisphosphate + H2O <=> D-Fructose 6-phosphate + Orthophosphate (R00762, EC 3.1.3.11). Catalysed by fructose-1,6-bisphosphatase I: 112876168, 112887037, 112888845, 112892299.
D-Fructose 6-phosphate <=> D-Fructose 1,6-bisphosphate. Diphosphate + D-Fructose 6-phosphate <=> Orthophosphate + D-Fructose 1,6-bisphosphate (R00764, EC 2.7.1.90). Catalysed by diphosphate-dependent phosphofructokinase: 112880940, 112881832, 112890130, 112891081, 112895034, 112896566.
2-Oxoadipate <=> Glutaryl-CoA. 2-Oxoadipate + CoA + NAD+ <=> Glutaryl-CoA + CO2 + NADH + H+ (R01933, EC 1.2.1.-). Catalysed by dihydrolipoyl dehydrogenase: 112885869, 112886312, 112894117, 112895328; 2-oxoglutarate dehydrogenase E2 component (dihydrolipoamide succinyltransferase): 112878932, 112899756.
L-2-Aminoadipate 6-semialdehyde <=> N6-(L-1,3-Dicarboxypropyl)-L-lysine. N6-(L-1,3-Dicarboxypropyl)-L-lysine + NAD+ + H2O <=> L-Glutamate + L-2-Aminoadipate 6-semialdehyde + NADH + H+ (R02313, EC 1.5.1.9). Catalysed by alpha-aminoadipic semialdehyde synthase: 112891708.
N6-(L-1,3-Dicarboxypropyl)-L-lysine <=> L-Lysine. N6-(L-1,3-Dicarboxypropyl)-L-lysine + NADP+ + H2O <=> L-Lysine + 2-Oxoglutarate + NADPH + H+ (R00716, EC 1.5.1.8). Catalysed by alpha-aminoadipic semialdehyde synthase: 112891708.
L-2-Aminoadipate <=> L-2-Aminoadipate 6-semialdehyde. L-2-Aminoadipate 6-semialdehyde + NAD+ + H2O <=> L-2-Aminoadipate + NADH + H+ (R03102, EC 1.2.1.31). Catalysed by aldehyde dehydrogenase family 7 member A1: 112879547.
L-2-Aminoadipate <=> L-2-Aminoadipate 6-semialdehyde. L-2-Aminoadipate 6-semialdehyde + NADP+ + H2O <=> L-2-Aminoadipate + NADPH + H+ (R03103, EC 1.2.1.31). Catalysed by aldehyde dehydrogenase family 7 member A1: 112879547.
Gibberellin A12 <=> Gibberellin A53 (R06329). Catalysed by gibberellin 13-oxidase: 112876472, 112881945.
Indole <=> L-Tryptophan. L-Serine + Indole <=> L-Tryptophan + H2O (R00674, EC 4.2.1.20). Catalysed by tryptophan synthase alpha chain: 112874248, 112882973; tryptophan synthase beta chain: 112897110; tryptophan synthase beta chain: 112891201.
S-Adenosyl-L-methionine <=> S-Adenosylmethioninamine. S-Adenosyl-L-methionine + H+ <=> S-Adenosylmethioninamine + CO2 (R00178, EC 4.1.1.50). Catalysed by S-adenosylmethionine decarboxylase: 112874602, 112883108, 112885098, 112899195.
Gibberellin A9 <=> Gibberellin A51. Gibberellin A9 + 2-Oxoglutarate + Oxygen <=> Gibberellin A51 + Succinate + CO2 (R06337, EC 1.14.11.13). Catalysed by gibberellin 2beta-dioxygenase: 112883053, 112886538, 112887130, 112888045, 112888050, 112889749, 112891856, 112892673, 112893860, 112899002, 112901074.
Gibberellin A51 <=> Gibberellin A51-catabolite (R06343, EC 1.14.11.13). Catalysed by gibberellin 2beta-dioxygenase: 112883053, 112886538, 112887130, 112888045, 112888050, 112889749, 112891856, 112892673, 112893860, 112899002, 112901074.
L-Arginine <=> Urea + L-Ornithine. L-Arginine + H2O <=> L-Ornithine + Urea (R00551, EC 3.5.3.1). Catalysed by arginase: 112900409.
L-Arginine <=> Agmatine. L-Arginine <=> Agmatine + CO2 (R00566, EC 4.1.1.19). Catalysed by arginine decarboxylase: 112888779.
Agmatine <=> N-Carbamoylputrescine. Agmatine + H2O <=> N-Carbamoylputrescine + Ammonia (R01416, EC 3.5.3.12). Catalysed by agmatine deiminase: 112899733.
Isocitrate <=> 2-Oxoglutarate. Isocitrate + NAD+ <=> 2-Oxoglutarate + CO2 + NADH + H+ (R00709, EC 1.1.1.41). Catalysed by isocitrate dehydrogenase (NAD+): 112875133, 112893423, 112901476.
Isocitrate <=> Oxalosuccinate. Isocitrate + NADP+ <=> Oxalosuccinate + NADPH + H+ (R01899, EC 1.1.1.42). Catalysed by isocitrate dehydrogenase: 112884321, 112893385, 112900292.
Oxalosuccinate <=> 2-Oxoglutarate. Oxalosuccinate <=> 2-Oxoglutarate + CO2 (R00268, EC 1.1.1.42). Catalysed by isocitrate dehydrogenase: 112884321, 112893385, 112900292.
(S)-Malate <=> Fumarate. (S)-Malate <=> Fumarate + H2O (R01082, EC 4.2.1.2). Catalysed by fumarate hydratase, class II: 112877215.
D-Glucose 1-phosphate <=> ADP-glucose. ADP-glucose + H2O <=> AMP + D-Glucose 1-phosphate (R00951, EC 3.6.1.21). Catalysed by ADP-sugar diphosphatase: 112888880.
D-Glucose 1-phosphate <=> alpha-D-Glucose 6-phosphate (R00959, EC 5.4.2.2). Catalysed by phosphoglucomutase: 112875331.
alpha-D-Glucose 6-phosphate <=> beta-D-Glucose 6-phosphate (R02739, EC 5.1.3.15, 5.3.1.9). Catalysed by glucose-6-phosphate 1-epimerase: 112881872, 112883541, 112885813, 112895922, 112896997, 112899041, 112901017; glucose-6-phosphate isomerase: 112878084, 112883059.
beta-D-Glucose 6-phosphate <=> D-Glucono-1,5-lactone 6-phosphate. beta-D-Glucose 6-phosphate + NADP+ <=> D-Glucono-1,5-lactone 6-phosphate + NADPH + H+ (R02736, EC 1.1.1.363, 1.1.1.49). Catalysed by glucose-6-phosphate 1-dehydrogenase: 112872641, 112874514, 112892286, 112899472, 112899672.
D-Glucono-1,5-lactone 6-phosphate <=> 6-Phospho-D-gluconate. D-Glucono-1,5-lactone 6-phosphate + H2O <=> 6-Phospho-D-gluconate (R02035, EC 3.1.1.31). Catalysed by 6-phosphogluconolactonase: 112874060, 112881814, 112883361, 112897615.
6-Phospho-D-gluconate <=> D-Ribulose 5-phosphate. 6-Phospho-D-gluconate + NADP+ <=> D-Ribulose 5-phosphate + CO2 + NADPH + H+ (R01528, EC 1.1.1.44). Catalysed by 6-phosphogluconate dehydrogenase: 112889205, 112894186, 112902525.
6-Phospho-D-gluconate <=> D-Ribulose 5-phosphate. 6-Phospho-D-gluconate + NAD+ <=> D-Ribulose 5-phosphate + CO2 + NADH + H+ (R10221, EC 1.1.1.343). Catalysed by 6-phosphogluconate dehydrogenase: 112889205, 112894186, 112902525.
beta-D-Glucose 6-phosphate <=> D-Glucono-1,5-lactone 6-phosphate. beta-D-Glucose 6-phosphate + NAD+ <=> D-Glucono-1,5-lactone 6-phosphate + NADH + H+ (R10907, EC 1.1.1.363). Catalysed by glucose-6-phosphate 1-dehydrogenase: 112872641, 112874514, 112892286, 112899472, 112899672.
alpha-D-Glucose 6-phosphate <=> beta-D-Fructose 6-phosphate (R02740, EC 5.3.1.9). Catalysed by glucose-6-phosphate isomerase: 112878084, 112883059.
alpha-D-Glucose 6-phosphate <=> D-Fructose 6-phosphate (R13199, EC 5.3.1.9). Catalysed by glucose-6-phosphate isomerase: 112878084, 112883059.
D-Glucose 1-phosphate <=> D-Glucose 6-phosphate (R08639, EC 5.4.2.2). Catalysed by phosphoglucomutase: 112875331.
D-Glucose 6-phosphate <=> D-Glucose. ATP + D-Glucose <=> ADP + D-Glucose 6-phosphate (R00299, EC 2.7.1.1). Catalysed by hexokinase: 112884127, 112887163, 112887914, 112892322, 112893194, 112893294, 112895612.
D-Gluconic acid <=> 6-Phospho-D-gluconate. ATP + D-Gluconic acid <=> ADP + 6-Phospho-D-gluconate (R01737, EC 2.7.1.12). Catalysed by gluconokinase: 112889108.
D-Glucose 6-phosphate <=> D-Fructose 6-phosphate (R00771, EC 5.3.1.9). Catalysed by glucose-6-phosphate isomerase: 112878084, 112883059.
D-Glucose 6-phosphate <=> 1D-myo-Inositol 3-phosphate (R07324, EC 5.5.1.4). Catalysed by myo-inositol-1-phosphate synthase: 112876111, 112876166.
1D-myo-Inositol 3-phosphate <=> myo-Inositol. 1D-myo-Inositol 3-phosphate + H2O <=> myo-Inositol + Orthophosphate (R01187, EC 3.1.3.25). Catalysed by inositol-phosphate phosphatase / L-galactose 1-phosphate phosphatase: 112874556; inositol-phosphate phosphatase / L-galactose 1-phosphate phosphatase / histidinol-phosphatase: 112894336.
1D-myo-Inositol 3-phosphate <=> myo-Inositol. ATP + myo-Inositol <=> ADP + 1D-myo-Inositol 3-phosphate (R07279, EC 2.7.1.64). Catalysed by 1D-myo-inositol 3-kinase: 112875131.
Starch <=> D-Glucose 1-phosphate. Starch + Orthophosphate <=> Amylose + D-Glucose 1-phosphate (R02111, EC 2.4.1.1). Catalysed by glycogen phosphorylase: 112876003, 112891636; 4-alpha-glucanotransferase: 112879429, 112881577.
Starch <=> Maltose + Dextrin. Starch <=> Dextrin + Maltose (R02112, EC 3.2.1.1, 3.2.1.2). Catalysed by alpha-amylase: 112877387, 112879903, 112879904, 112882136, 112885432, 112888396, 112894504, 112897371, 112897502, 112899365, 112901334; beta-amylase: 112874787, 112875738, 112875783, 112880466, 112881256, 112883388, 112889180, 112892081.
Maltodextrin <=> Maltose. Maltodextrin + H2O <=> Maltose (R11262, EC 3.2.1.1, 3.2.1.2). Catalysed by alpha-amylase: 112877387, 112879903, 112879904, 112882136, 112885432, 112888396, 112894504, 112897371, 112897502, 112899365, 112901334; beta-amylase: 112874787, 112875738, 112875783, 112880466, 112881256, 112883388, 112889180, 112892081.
alpha,alpha-Trehalose <=> D-Glucose. alpha,alpha-Trehalose + H2O <=> 2 D-Glucose (R00010, EC 3.2.1.28). Catalysed by alpha,alpha-trehalase: 112872665, 112880849.
Naringenin <=> Eriodictyol. Naringenin + [Reduced NADPH---hemoprotein reductase] + Oxygen <=> Eriodictyol + [Oxidized NADPH---hemoprotein reductase] + H2O (R02442, EC 1.14.14.81, 1.14.14.82). Catalysed by flavonoid 3'-monooxygenase: 112878303, 112903334; flavonoid 3',5'-hydroxylase: 112877217.
Eriodictyol <=> Taxifolin. Eriodictyol + 2-Oxoglutarate + Oxygen <=> Taxifolin + Succinate + CO2 (R03640, EC 1.14.11.9). Catalysed by naringenin 3-dioxygenase: 112900936.
Taxifolin <=> Quercetin. Taxifolin + 2-Oxoglutarate + Oxygen <=> Quercetin + Succinate + CO2 + H2O (R02160, EC 1.14.20.6). Catalysed by flavonol synthase: 112882371.
Quercetin <=> Myricetin. Quercetin + [Reduced NADPH---hemoprotein reductase] + Oxygen <=> Myricetin + [Oxidized NADPH---hemoprotein reductase] + H2O (R10258, EC 1.14.14.81). Catalysed by flavonoid 3',5'-hydroxylase: 112877217.
Taxifolin <=> Dihydromyricetin. Taxifolin + [Reduced NADPH---hemoprotein reductase] + Oxygen <=> Dihydromyricetin + [Oxidized NADPH---hemoprotein reductase] + H2O (R03639, EC 1.14.14.81). Catalysed by flavonoid 3',5'-hydroxylase: 112877217.
Dihydromyricetin <=> Myricetin. Dihydromyricetin + 2-Oxoglutarate + Oxygen <=> Myricetin + Succinate + CO2 + H2O (R06539, EC 1.14.20.6). Catalysed by flavonol synthase: 112882371.
Eriodictyol <=> Pentahydroxyflavanone. Eriodictyol + [Reduced NADPH---hemoprotein reductase] + Oxygen <=> Pentahydroxyflavanone + [Oxidized NADPH---hemoprotein reductase] + H2O (R04902, EC 1.14.14.81). Catalysed by flavonoid 3',5'-hydroxylase: 112877217.
Pentahydroxyflavanone <=> Dihydromyricetin. Pentahydroxyflavanone + 2-Oxoglutarate + Oxygen <=> Dihydromyricetin + Succinate + CO2 (R05039, EC 1.14.11.9). Catalysed by naringenin 3-dioxygenase: 112900936.
Eriodictyol <=> Luteolin. Eriodictyol + [Reduced NADPH---hemoprotein reductase] + Oxygen <=> Luteolin + [Oxidized NADPH---hemoprotein reductase] + 2 H2O (R12279, EC 1.14.19.76). Catalysed by flavone synthase II: 112900040.
